A KEGG organism pathway
Organism: Clostridium acetobutylicum ATCC 824 (Prokaryotes > Bacteria > Clostridia > Clostridium)
Genes are placed on KEGG's reference pathway by orthology. The organism may not use every step.

## Reaction sequence 1
(1) Uroporphyrinogen III => Precorrin 2. 2 S-Adenosyl-L-methionine + Uroporphyrinogen III <=> 2 S-Adenosyl-L-homocysteine + Precorrin 2 (R03194, EC 2.1.1.107). Catalysed by uroporphyrinogen III methyltransferase / synthase: hemD (CA_C0098).
(2) Precorrin 2 => Sirohydrochlorin. Precorrin 2 + NAD+ <=> Sirohydrochlorin + NADH + H+ (R03947, EC 1.3.1.76). Catalysed by precorrin-2 dehydrogenase: hemW (CA_C0096).
(3) Sirohydrochlorin => Cobalt-sirohydrochlorin. Sirohydrochlorin + Cobalt ion <=> Cobalt-sirohydrochlorin + 2 H+ (R05807, EC 4.99.1.3). Catalysed by sirohydrochlorin cobaltochelatase: cbiK (CA_C1373), CA_C0583.
(4) Cobalt-sirohydrochlorin => Cobalt-factor III. Cobalt-sirohydrochlorin + S-Adenosyl-L-methionine <=> Cobalt-factor III + S-Adenosyl-L-homocysteine (R05808, EC 2.1.1.151). Catalysed by precorrin-2/cobalt-factor-2 C20-methyltransferase: cobI_cbiL (CA_C1379).
(5) Cobalt-factor III => Cobalt-precorrin 4. S-Adenosyl-L-methionine + Cobalt-factor III + Reduced acceptor <=> S-Adenosyl-L-homocysteine + Cobalt-precorrin 4 + Acceptor (R11580, EC 2.1.1.272). Catalysed by precorrin-3B C17-methyltransferase / cobalt-factor III methyltransferase: cbiH_cobJ (CA_C1382).
(6) Cobalt-precorrin 4 => Cobalt-precorrin 5A. Cobalt-precorrin 4 + S-Adenosyl-L-methionine <=> Cobalt-precorrin 5A + S-Adenosyl-L-homocysteine (R05810, EC 2.1.1.271). Catalysed by precorrin-4/cobalt-precorrin-4 C11-methyltransferase: cbiF_cobM (CA_C1380).
(7) Cobalt-precorrin 5A => Cobalt-precorrin 5B. Cobalt-precorrin 5A + H2O <=> Cobalt-precorrin 5B + Acetaldehyde (R07772, EC 3.7.1.12). Catalysed by cobalt-precorrin 5A hydrolase: cbiG (CA_C1370).
(8) Cobalt-precorrin 5B => Cobalt-precorrin 6. Cobalt-precorrin 5B + S-Adenosyl-L-methionine <=> Cobalt-precorrin 6 + S-Adenosyl-L-homocysteine (R07773, EC 2.1.1.195). Catalysed by cobalt-precorrin-5B (C1)-methyltransferase: cbiD (CA_C1377).
(9) Cobalt-precorrin 6 => Cobalt-dihydro-precorrin 6. Cobalt-precorrin 6 + NADH + H+ <=> Cobalt-dihydro-precorrin 6 + NAD+ (R05812, EC 1.3.1.106). Catalysed by precorrin-6A/cobalt-precorrin-6A reductase: cbiJ_cobK (CA_C1381).
(10) Cobalt-dihydro-precorrin 6 => Cobalt-precorrin 7. Cobalt-dihydro-precorrin 6 + S-Adenosyl-L-methionine <=> Cobalt-precorrin 7 + S-Adenosyl-L-homocysteine + CO2 (R07774, EC 2.1.1.196). Catalysed by cobalt-precorrin-6B (C15)-methyltransferase: cbiT (CA_C1378).
(11) Cobalt-precorrin 7 => Cobalt-precorrin 8. Cobalt-precorrin 7 + S-Adenosyl-L-methionine <=> Cobalt-precorrin 8 + S-Adenosyl-L-homocysteine (R07775, EC 2.1.1.289). Catalysed by cobalt-precorrin-7 (C5)-methyltransferase: CA_C0584.
(12) Cobalt-precorrin 8 <=> Cobyrinate (R05814, EC 5.4.99.60). Catalysed by precorrin-8X/cobalt-precorrin-8 methylmutase: cbiC (CA_C1376).
(13) Cobyrinate => Cob(II)yrinate a,c diamide. Cobyrinate + 2 L-Glutamine + 2 ATP + 2 H2O <=> Cob(II)yrinate a,c diamide + 2 L-Glutamate + 2 ADP + 2 Orthophosphate (R05815, EC 6.3.5.11). Catalysed by cobyrinic acid a,c-diamide synthase: cobB (CA_C1375).

## Reaction sequence 2
(1) Siroheme => 12,18-Didecarboxysiroheme. Siroheme <=> 12,18-Didecarboxysiroheme + 2 CO2 (R12000, EC 4.1.1.111). Catalysed by siroheme decarboxylase: CA_C2794, CA_C2793.
(2) 12,18-Didecarboxysiroheme <=> Fe-coproporphyrin III (R12001). Catalysed by Fe-coproporphyrin III synthase: CA_C2796.
(3) Fe-coproporphyrin III => Heme. Fe-coproporphyrin III + 2 S-Adenosyl-L-methionine <=> Heme + 2 CO2 + 2 5'-Deoxyadenosine + 2 L-Methionine (R12002, EC 1.3.98.6). Catalysed by AdoMet-dependent heme synthase: CA_C2795.

## Reaction sequence 3 (genes listed for only part of it)
(1) Cob(II)yrinate a,c diamide => Adenosyl cobyrinate a,c diamide. Reaction R12184. No gene is listed for this step.
(2) Adenosyl cobyrinate a,c diamide => Adenosyl cobyrinate hexaamide. Adenosyl cobyrinate a,c diamide + 4 L-Glutamine + 4 ATP + 4 H2O <=> Adenosyl cobyrinate hexaamide + 4 L-Glutamate + 4 Orthophosphate + 4 ADP (R05225, EC 6.3.5.10). Catalysed by adenosylcobyric acid synthase: cbiP (CA_C1374).
(3) Adenosyl cobyrinate hexaamide => Adenosyl cobinamide. ATP + Adenosyl cobyrinate hexaamide + (R)-1-Aminopropan-2-ol <=> ADP + Orthophosphate + Adenosyl cobinamide (R07302, EC 6.3.1.10). Catalysed by adenosylcobinamide-phosphate synthase: cobD (CA_C0582).
(4) Adenosyl cobinamide => Adenosyl cobinamide phosphate. Adenosyl cobinamide + ATP <=> Adenosyl cobinamide phosphate + ADP (R05221, EC 2.7.1.156). Catalysed by adenosylcobinamide kinase / adenosylcobinamide-phosphate guanylyltransferase: cobU (CA_C1383). Alternatively: Adenosyl cobinamide + GTP <=> Adenosyl cobinamide phosphate + GDP (R06558, EC 2.7.1.156). Catalysed by adenosylcobinamide kinase / adenosylcobinamide-phosphate guanylyltransferase: cobU.
* Alternative to steps 3-4: Adenosyl cobyrinate hexaamide => Adenosyl cobinamide phosphate. Adenosyl cobyrinate hexaamide + D-1-Aminopropan-2-ol O-phosphate + ATP <=> Adenosyl cobinamide phosphate + ADP + Orthophosphate (R06529, EC 6.3.1.10). Catalysed by adenosylcobinamide-phosphate synthase: cobD.
(5) Adenosyl cobinamide phosphate => Adenosine-GDP-cobinamide. Adenosyl cobinamide phosphate + GTP <=> Adenosine-GDP-cobinamide + Diphosphate (R05222, EC 2.7.7.62). Catalysed by adenosylcobinamide kinase / adenosylcobinamide-phosphate guanylyltransferase: cobU.
(6) New starting compound: Dimethylbenzimidazole => N1-(5-Phospho-alpha-D-ribosyl)-5,6-dimethylbenzimidazole. Nicotinate D-ribonucleotide + Dimethylbenzimidazole <=> Nicotinate + N1-(5-Phospho-alpha-D-ribosyl)-5,6-dimethylbenzimidazole + H+ (R04148, EC 2.4.2.21). Catalysed by nicotinate-nucleotide--dimethylbenzimidazole phosphoribosyltransferase: cobT (CA_C1372).
(7) N1-(5-Phospho-alpha-D-ribosyl)-5,6-dimethylbenzimidazole => alpha-Ribazole. N1-(5-Phospho-alpha-D-ribosyl)-5,6-dimethylbenzimidazole + H2O <=> alpha-Ribazole + Orthophosphate (R04594, EC 3.1.3.73). Catalysed by alpha-ribazole phosphatase: cobC (CA_C1385).
(8) Adenosine-GDP-cobinamide + alpha-Ribazole => Cobamide coenzyme. Cobamide coenzyme + GMP <=> Adenosine-GDP-cobinamide + alpha-Ribazole (R05223, EC 2.7.8.26). Catalysed by adenosylcobinamide-GDP ribazoletransferase: cobS (CA_C1384).

## Reaction sequence 4 (genes listed for only part of it)
(1) L-Glutamyl-tRNA(Glu) => (S)-4-Amino-5-oxopentanoate. L-Glutamyl-tRNA(Glu) + NADPH + H+ <=> (S)-4-Amino-5-oxopentanoate + tRNA(Glu) + NADP+ (R04109, EC 1.2.1.70). Catalysed by glutamyl-tRNA reductase: hemA (CA_C0095).
(2) (S)-4-Amino-5-oxopentanoate => 5-Aminolevulinate. 5-Aminolevulinate <=> (S)-4-Amino-5-oxopentanoate (R02272, EC 5.4.3.8). Catalysed by glutamate-1-semialdehyde 2,1-aminomutase: hemL (CA_C0099).
(3) 5-Aminolevulinate => Porphobilinogen. 2 5-Aminolevulinate <=> Porphobilinogen + 2 H2O (R00036, EC 4.2.1.24). Catalysed by porphobilinogen synthase: hemB (CA_C0100).
(4) Porphobilinogen => Hydroxymethylbilane. 4 Porphobilinogen + H2O <=> Hydroxymethylbilane + 4 Ammonia (R00084, EC 2.5.1.61). Catalysed by hydroxymethylbilane synthase: hemC (CA_C0097).
(5) Hydroxymethylbilane => Uroporphyrinogen III. Hydroxymethylbilane <=> Uroporphyrinogen III + H2O (R03165, EC 4.2.1.75). Catalysed by uroporphyrinogen III methyltransferase / synthase: hemD.
(6) Uroporphyrinogen III => Precorrin 2. Reaction R03194 (hemD), as in step 1 of reaction sequence 1.
(7) Precorrin 2 => Sirohydrochlorin. Reaction R03947 (hemW), as in step 2 of reaction sequence 1.
(8) Sirohydrochlorin => Siroheme. Reaction R02864. No gene is listed for this step.

## Reaction sequence 5 (genes listed for only part of it)
(1) Uroporphyrinogen III => Precorrin 2. Reaction R03194 (hemD), as in step 1 of reaction sequence 1.
(2) Precorrin 2 => Precorrin 3A. S-Adenosyl-L-methionine + Precorrin 2 <=> S-Adenosyl-L-homocysteine + Precorrin 3A + H+ (R03948, EC 2.1.1.130). Catalysed by precorrin-2/cobalt-factor-2 C20-methyltransferase: cobI_cbiL.
(3) Precorrin 3A => Precorrin 3B. Reaction R05217. No gene is listed for this step.
(4) Precorrin 3B => Precorrin 4. S-Adenosyl-L-methionine + Precorrin 3B <=> S-Adenosyl-L-homocysteine + Precorrin 4 (R05180, EC 2.1.1.131). Catalysed by precorrin-3B C17-methyltransferase / cobalt-factor III methyltransferase: cbiH_cobJ.
(5) Precorrin 4 => Precorrin 5. S-Adenosyl-L-methionine + Precorrin 4 <=> S-Adenosyl-L-homocysteine + Precorrin 5 (R05181, EC 2.1.1.133). Catalysed by precorrin-4/cobalt-precorrin-4 C11-methyltransferase: cbiF_cobM.
(6) Precorrin 5 => Precorrin 6X. Reaction R05219. No gene is listed for this step.
(7) Precorrin 6X => Precorrin 6Y. Precorrin 6Y + NADP+ <=> Precorrin 6X + NADPH + H+ (R05150, EC 1.3.1.54). Catalysed by precorrin-6A/cobalt-precorrin-6A reductase: cbiJ_cobK.
(8) Precorrin 6Y => Precorrin 8X. Reaction R05149. No gene is listed for this step.
(9) Precorrin 8X <=> Hydrogenobyrinate (R05177, EC 5.4.99.61). Catalysed by precorrin-8X/cobalt-precorrin-8 methylmutase: cbiC.
(10) Hydrogenobyrinate => Hydrogenobyrinate a,c diamide. Hydrogenobyrinate + 2 L-Glutamine + 2 ATP + 2 H2O <=> Hydrogenobyrinate a,c diamide + 2 Orthophosphate + 2 L-Glutamate + 2 ADP (R05224, EC 6.3.5.9). Catalysed by cobyrinic acid a,c-diamide synthase: cobB.
(11) Hydrogenobyrinate a,c diamide => Cob(II)yrinate a,c diamide. Reaction R05227. No gene is listed for this step.

## Further reactions
* L-Glutamate => L-Glutamyl-tRNA(Glu). tRNA(Glu) + L-Glutamate + ATP <=> L-Glutamyl-tRNA(Glu) + Diphosphate + AMP (R05578, EC 6.1.1.17). Catalysed by glutamyl-tRNA synthetase: gltX (CA_C0990).
* L-Threonine => L-Threonine O-3-phosphate. L-Threonine + ATP <=> L-Threonine O-3-phosphate + ADP (R06531, EC 2.7.1.177). Catalysed by L-threonine kinase: CA_C1371.
* L-Threonine O-3-phosphate => D-1-Aminopropan-2-ol O-phosphate. L-Threonine O-3-phosphate <=> D-1-Aminopropan-2-ol O-phosphate + CO2 (R06530, EC 4.1.1.81). Catalysed by threonine-phosphate decarboxylase: hisC (CA_C1369).

The pathway described above: Porphyrin metabolism - Clostridium acetobutylicum ATCC 824
KEGG pathway cac00860
Class: Metabolism > Metabolism of cofactors and vitamins

## Modules complete in this genome
* Heme biosynthesis, archaea, siroheme => heme (M00847)
* Cobalamin biosynthesis, anaerobic, uroporphyrinogen III => sirohydrochlorin => cobyrinate a,c-diamide (M00924)
